AGORA2 Lactobacillus helveticus DSM 20075: Phenylalanine metabolism
Organism: Lactobacillus helveticus DSM 20075
4 reactions and 5 genes.
Reactions are grouped by the subsystem they have in other AGORA2 strains.

reaction | equation | compartment | EC | gene rule | PMID
DHQTi: 3-dehydroquinate dehydratase, irreversible | 3-Dehydroquinate -> 3-Dehydroshikimate + H2O | cytoplasm | 4.2.1.10 | 585520.4.peg.1231 | -
SHK3Dr: shikimate dehydrogenase | 3-Dehydroshikimate + H+ + NADPH <-> NADP+ + Shikimate | cytoplasm | 1.1.1.25 | 585520.4.peg.1233 and 585520.4.peg.1234 | -
LARGNAT: L-arogenate:2-oxoglutarate aminotransferase | L-Arogenate + Oxaloacetate <-> L-aspartate + Prephenate | cytoplasm | 2.6.1.57 | 585520.4.723_21.peg or 585520.4.724_21.peg | -
PHETA1: Phenylalanine Transaminase | 2-Oxoglutarate + L-phenylalanine <-> L-glutamate + keto-phenylpyruvate | cytoplasm | 2.6.1.1, 2.6.1.42, 2.6.1.5, 2.6.1.57, 2.6.1.58, 2.6.1.9 | 585520.4.723_21.peg or 585520.4.724_21.peg | -